One subsystem of 2024217.0 (lanl/friendlyNets), a genome-scale metabolic model of Prevotella sp. P5-50: 4 reactions and 3 genes.
The model file names no subsystems; reactions are grouped by the subsystem or pathway that their identifiers have in BiGG, VMH, KEGG or MetaCyc, so a group may be only a fragment of its pathway.

reaction | equation | compartment | EC | gene rule | PMID
1,4-dihydroxy-2-naphthoate octaprenyltransferase | 1-4-Dihydroxy-2-naphthoate + Farnesylfarnesylgeraniol → 2-Demethylmenaquinol 8 + CO2 + PPi | cytosol | 2.5.1.74 | WP_173815654.1 | -
S-adenosylmethione:2-demthylmenaquinole methyltransferase (menaquinone 8) | S-Adenosyl-L-methionine + 2-Demethylmenaquinol 8 ⇌ S-Adenosyl-homocysteine + H+ + Menaquinol 8 | cytosol | 2.1.1.163 | WP_094390927.1 | -
GTP 7,8-8,9-dihydrolase | H2O + GTP → Formate + H+ + 7,8-Dihydroneopterin 3'-triphosphate | cytosol | 3.5.4.16 | WP_094436593.1 | -
5-demethylubiquinone-8 methyltransferase | S-Adenosyl-L-methionine + 2-Octaprenyl-3-methyl-5-hydroxy-6-methoxy-1,4-benzoquinone → S-Adenosyl-homocysteine + H+ + Ubiquinol-8 | cytosol | 2.1.1.64 | - | -

Subsystem: superpathway of chorismate metabolism